One subsystem of iJL208 with inactive CHTNDAe (jclachance/iJL208), a genome-scale metabolic model of an organism or community that the file does not name: 5 reactions and 3 genes.

1. Dihydrofolate reductase
   7,8-Dihydrofolate + NADP+ ⇌ Folate + NADPH  (cytosol)
   Genes: Mfl383

2. Aminomethyltransferase, EC 2.1.2.10
   5-Formyltetrahydrofolate + H+ ⇌ H2O + 5,10-Methenyltetrahydrofolate  (cytosol)

3. methenyltetrahydrofolate cyclohydrolase, EC 1.5.1.15, 3.5.4.9
   H2O + 5,10-Methenyltetrahydrofolate ⇌ 10-Formyltetrahydrofolate + H+  (cytosol)
   Genes: Mfl167

4. methylenetetrahydrofolate dehydrogenase (NADP), EC 1.5.1.5
   5,10-Methylenetetrahydrofolate + NADP+ ⇌ 5,10-Methenyltetrahydrofolate + NADPH  (cytosol)
   Genes: Mfl167

5. 5-formethyltetrahydrofolate cyclo-ligase, EC 6.3.3.2
   5-Formyltetrahydrofolate + ATP → ADP + 5,10-Methenyltetrahydrofolate + Phosphate  (cytosol)
   Genes: Mfl250

Subsystem: Folate Metabolism